1263062.0 (lanl/friendlyNets): One carbon pool by folate
Organism: Eshraghiella crossota CAG:259
9 reactions and 7 genes.
The model file names no subsystems; reactions are grouped by the subsystem or pathway that their identifiers have in BiGG, VMH, KEGG or MetaCyc, so a group may be only a fragment of its pathway.

reaction | equation | compartment | EC | gene rule | PMID
rxn00910_c0: 5-methyltetrahydrofolate:NADP+ oxidoreductase | 5-Methyltetrahydrofolate + NADP <-> 5-10-Methylenetetrahydrofolate + NADPH + H+ | cytosol | 1.5.1.20 | CCY77914.1 | -
rxn00907_c0: 5,10-methylenetetrahydrofolate:NADP+ oxidoreductase | NADP + 5-10-Methylenetetrahydrofolate <-> 5-10-Methenyltetrahydrofolate + NADPH | cytosol | 1.5.1.5 | CCY77496.1 | -
rxn01211_c0: 5,10-Methenyltetrahydrofolate 5-hydrolase(decyclizing) | H2O + 5-10-Methenyltetrahydrofolate <-> H+ + 10-Formyltetrahydrofolate | cytosol | 3.5.4.9 | CCY77496.1 | -
rxn03005_c0: rxn03005 | N-Formyl-GAR + 2 H+ + Tetrahydrofolate <-> GAR + H2O + 5-10-Methenyltetrahydrofolate | cytosol | 2.1.2.2 | CCY77146.1 | -
rxn01652_c0: S-Aminomethyldihydrolipoylprotein:(6S)-tetrahydrofolate aminomethyltransferase (ammonia-forming) | H2O + 5-10-Methenyltetrahydrofolate <-> H+ + 5-Formyltetrahydrofolate | cytosol | 2.1.2.10 | CCY78695.1 | -
rxn01653_c0: 5-Formyltetrahydrofolate cyclo-ligase (ADP-forming) | 5-Formyltetrahydrofolate + ATP -> ADP + Phosphate + 5-10-Methenyltetrahydrofolate | cytosol | 6.3.3.2 | CCY77786.1 | -
rxn00690_c0: Formate:tetrahydrofolate ligase (ADP-forming) | ATP + Formate + Tetrahydrofolate -> ADP + Phosphate + 10-Formyltetrahydrofolate | cytosol | 6.3.4.3 | CCY77493.1 | -
rxn00686_c0: 5,6,7,8-Tetrahydrofolate:NADP+ oxidoreductase | NADP + Tetrahydrofolate <-> NADPH + H+ + Dihydrofolate | cytosol | 1.5.1.3 | CCY76843.1 | -
rxn01602_c0: Dihydrofolate:NADP+ oxidoreductase | Dihydrofolate + NADP <-> Folate + NADPH + H+ | cytosol | 1.5.1.3 | CCY76843.1 | -